L-histidine biosynthesis in an organism or community that the file does not name
Subsystem of GCA_900447045.1 (dienerlab/2026_strain_course), a genome-scale metabolic model of an organism or community that the file does not name. It holds 11 reactions and 10 genes.

reaction | equation | compartment | EC | gene rule | PMID
1-(5-phospho-D-ribosyl)-ATP:diphosphate phospho-alpha-D-ribosyl-transferase | ATP + PRPP → PPi + H+ + Phosphoribosyl-ATP | cytosol | 2.4.2.17 | UAWH01000005_1_499 | -
Phosphoribosyl-ATP pyrophosphohydrolase | H2O + Phosphoribosyl-ATP → PPi + 2 H+ + Phosphoribosyl-AMP | cytosol | 3.6.1.31 | - | -
1-(5-phospho-D-ribosyl)-AMP 1,6-hydrolase | H2O + Phosphoribosyl-AMP ⇌ phosphoribosylformiminoaicar-phosphate | cytosol | 3.5.4.19 | - | -
N-(5'-Phospho-D-ribosylformimino)-5-amino-1- (5''-phospho-D-ribosyl)-4-imidazolecarboxamide ketol-isomerase | H+ + phosphoribosylformiminoaicar-phosphate ⇌ phosphoribulosylformimino-AICAR-phosphate | cytosol | 5.3.1.16 | UAWH01000005_1_504 | -
Imidazole-glycerol-3-phosphate synthase | 2 H+ + L-Glutamate + D-erythro-imidazol-glycerol-phosphate + AICAR ⇌ L-Glutamine + phosphoribulosylformimino-AICAR-phosphate | cytosol | 4.3.2.10 | UAWH01000005_1_503 and UAWH01000005_1_505 | -
L-Histidinol-phosphate phosphohydrolase | H2O + L-histidinol-phosphate → Phosphate + L-Histidinol | cytosol | 3.1.3.15 | UAWH01000014_1_654 or UAWH01000014_1_869 or UAWH01000015_1_45 | -
L-Histidinol:NAD+ oxidoreductase | H2O + 2 NAD + L-Histidinol → 3 H+ + 2 NADH + L-Histidine | cytosol | 1.1.1.23 | UAWH01000005_1_500 | -
L-Histidinol:NAD+ oxidoreductase | NAD + L-Histidinol ⇌ H+ + NADH + L-Histidinal | cytosol | 1.1.1.23 | UAWH01000005_1_500 | -
L-Histidinal:NAD+ oxidoreductase | H2O + NAD + L-Histidinal → 2 H+ + NADH + L-Histidine | cytosol | 1.1.1.23 | UAWH01000005_1_500 | -
5-Amino-2-oxopentanoate:2-oxoglutarate aminotransferase | 2-Oxoglutarate + L-histidinol-phosphate ⇌ L-Glutamate + imidazole acetol-phosphate | cytosol | 2.6.1.9 | UAWH01000005_1_501 | -
D-erythro-1-(Imidazol-4-yl)glycerol 3-phosphate hydro-lyase | D-erythro-imidazol-glycerol-phosphate → H2O + imidazole acetol-phosphate | cytosol | 4.2.1.19 | UAWH01000005_1_502 | -

Genes: UAWH01000005_1_499, UAWH01000005_1_500, UAWH01000014_1_654, UAWH01000014_1_869, UAWH01000015_1_45, UAWH01000005_1_501, UAWH01000005_1_502, UAWH01000005_1_503, UAWH01000005_1_505, UAWH01000005_1_504